One subsystem of 1290.137 (emmamglass/ProbioticsAndWomensHealth), a genome-scale metabolic model of Staphylococcus hominis: 18 reactions and 21 genes.
The model file names no subsystems; reactions are grouped by the subsystem or pathway that their identifiers have in BiGG, VMH, KEGG or MetaCyc, so a group may be only a fragment of its pathway.
Identifiers like mpsy:CEK71_18030 are KEGG genes, often of other species, which seem to stand in for this genome's matching genes.

- L-Alanine + Glyoxalate ⇌ Pyruvate + Glycine in the cytosol. Alanine--Glyoxylate Aminotransferase (EC 2.6.1.44), encoded by mpsy:CEK71_18030.
- H2O + NAD + L-Alanine ⇌ NADH + NH3 + Pyruvate + H+ in the cytosol. L-Alanine:NAD+ oxidoreductase (deaminating) (EC 1.4.1.1), encoded by shom:EGX58_09540.
- 2 H2O + NADP + 1-Pyrroline-5-carboxylate ⇌ NADPH + L-Glutamate + H+ in the cytosol. (S)-1-Pyrroline-5-Carboxylate:Nadp+ Oxidoreductase (EC 1.5.1.12), encoded by shom:EGX58_06115 or let:O77CONTIG1_03057.
- 2 L-Glutamate + NADP ⇌ 2-Oxoglutarate + L-Glutamine + NADPH + H+ in the cytosol. GOGAT (EC 1.4.1.13), encoded by shom:EGX58_04030 or shom:EGX58_04025.
- H2O + NADP + L-Glutamate ⇌ NADPH + NH3 + 2-Oxoglutarate + H+ in the cytosol. Glutamate Dehydrogenase 2 (EC 1.4.1.3, 1.4.1.4), encoded by shom:EGX58_04030 or shom:EGX58_04025.
- H2O + NAD + L-Glutamate ⇌ NADH + NH3 + 2-Oxoglutarate + H+ in the cytosol. L-Glutamate:NAD+ oxidoreductase (deaminating) (EC 1.4.1.2, 1.4.1.3, 1.4.1.4), encoded by shom:EGX58_02030.
- 2-Oxoglutarate + L-Aspartate ⇌ L-Glutamate + Oxaloacetate in the cytosol. 2-oxoglutarate-glutamate aminotransferase (EC 2.6.1.1), encoded by tphg:FUT81_09625.
- L-Glutamine + D-fructose-6-phosphate ⇌ L-Glutamate + D-Glucosamine phosphate in the cytosol. Glucosamine--Fructose-6-Phosphate Aminotransferase (Isomerizing) (EC 2.6.1.16), encoded by shom:EGX58_07870.
- ATP + NH3 + L-Glutamate → ADP + Phosphate + L-Glutamine + H+ in the cytosol. Glutamate-Ammonia Ligase (EC 6.3.1.2), encoded by shom:EGX58_00235.
- H2O + L-Glutamine → NH3 + L-Glutamate in the cytosol. GLUN (EC 3.5.1.2, 3.5.1.38, 6.3.5.4), encoded by haxi:HAALTHF_04080n or aarg:Aargi30884_09510 or shom:EGX58_00765 or shom:EGX58_00770.
- 2 H2O + NAD + 1-Pyrroline-5-carboxylate ⇌ NADH + L-Glutamate + H+ in the cytosol. 1-Pyrroline-5-Carboxylate Dehydrogenase (EC 1.5.1.12), encoded by shom:EGX58_06115 or let:O77CONTIG1_03057.
- 2-Oxoglutarate + GABA ⇌ 4-Oxobutanoate + L-Glutamate in the cytosol. Gaba Transaminase (EC 2.6.1.19), encoded by shom:EGX58_05950.
- H2O + ATP + L-Aspartate + L-Glutamine → PPi + AMP + L-Glutamate + 2 H+ + L-Asparagine in the cytosol. L-aspartate:L-glutamine amido-ligase (AMP-forming) (EC 6.3.5.4), no gene assigned.
- L-Asparagine + H2O → L-Aspartate + NH3 in the cytosol. ASNN (EC 3.5.1.1, 3.5.1.38), encoded by lec:LGMK_02530 or slau:SLA_1544 or shom:EGX58_10555.
- ATP + L-Aspartate + Citrulline → PPi + AMP + 2 H+ + L-Argininosuccinate in the cytosol. ARGSS (EC 6.3.4.5), encoded by shom:EGX58_02015.
- L-Argininosuccinate ⇌ L-Arginine + Fumarate in the cytosol. 2-(Nomega-L-arginino)succinate arginine-lyase (fumarate-forming) (EC 4.3.2.1), encoded by shom:EGX58_02020.
- 2-Oxosuccinamate + H2O ⇌ NH3 + Oxaloacetate in the cytosol. 2-Oxosuccinamate amidohydrolase (EC 3.5.1.-, 3.5.1.3), encoded by shom:EGX58_08430.
- 2-Oxoglutaramate + H2O ⇌ NH3 + 2-Oxoglutarate in the cytosol. 2-Oxoglutaramate amidohydrolase (EC 3.5.1.-, 3.5.1.111, 3.5.1.3), encoded by shom:EGX58_08430.

Genes: shom:EGX58_04030, shom:EGX58_04025, lec:LGMK_02530, slau:SLA_1544, shom:EGX58_10555, haxi:HAALTHF_04080n, aarg:Aargi30884_09510, shom:EGX58_00765, shom:EGX58_00770, shom:EGX58_02020, mpsy:CEK71_18030, shom:EGX58_02015, shom:EGX58_02030, tphg:FUT81_09625, shom:EGX58_07870, shom:EGX58_00235, shom:EGX58_06115, let:O77CONTIG1_03057, shom:EGX58_09540, shom:EGX58_05950, shom:EGX58_08430

Subsystem: Alanine, aspartate and glutamate metabolism